AGORA2 Escherichia coli DEC7A: Transport, periplasmatic (part 1 of 6)
Organism: Escherichia coli DEC7A
1155 reactions.

reaction | equation | compartment | EC | gene rule | PMID
15DAPtex: 1,5-Diaminopentane diffusion extracellular to periplasm | 1,5-Diaminopentane [extracellular space] ⇌ 1,5-Diaminopentane [periplasm] | several | - | - | -
CADVtpp: Lysine/Cadaverine antiporter, periplasmatic | 1,5-Diaminopentane [cytosol] + H+ [periplasm] + L-lysine [periplasm] ⇌ 1,5-Diaminopentane [periplasm] + H+ [cytosol] + L-lysine [cytosol] | several | - | - | -
LYSt2rpp: L-lysine reversible transport via proton symport, periplasmatic | H+ [periplasm] + L-lysine [periplasm] ⇌ H+ [cytosol] + L-lysine [cytosol] | several | - | - | -
LYSt3pp: L-lysine transport out via proton antiport (cytoplasm to extracellular), periplasmatic | H+ [periplasm] + L-lysine [cytosol] → H+ [cytosol] + L-lysine [periplasm] | several | - | - | -
LYS_Ltex: L-lysine diffusion extracellular to periplasm | L-lysine [extracellular space] ⇌ L-lysine [periplasm] | several | - | - | -
15DAPtpp: 1,5-Diaminopentane (cadaverine) export, periplasmatic | 1,5-Diaminopentane [cytosol] → 1,5-Diaminopentane [periplasm] | several | - | - | -
1HIBUPGLU_Stex: 1-hydroxy S-ibuprofen-glucuronide diffusion extracellular to periplasm | 1-hydroxy S-ibuprofen-glucuronide [extracellular space] ⇌ 1-hydroxy S-ibuprofen-glucuronide [periplasm] | several | - | - | -
1HIBUPGLU_St2pp: Glucuronate transport in via proton symport (in),1-hydroxy S-ibuprofen-glucuronide, periplasmatic | 1-hydroxy S-ibuprofen-glucuronide [periplasm] + H+ [periplasm] → 1-hydroxy S-ibuprofen-glucuronide [cytosol] + H+ [cytosol] | several | - | - | -
1HIBUP_Stepp: beta-glucuronidase reaction product export,1-hydroxy S-ibuprofen, periplasmatic | 1-hydroxy S-ibuprofen [cytosol] → 1-hydroxy S-ibuprofen [periplasm] | several | - | - | -
1HIBUP_Stex: 1-hydroxy S-ibuprofen diffusion extracellular to periplasm | 1-hydroxy S-ibuprofen [extracellular space] ⇌ 1-hydroxy S-ibuprofen [periplasm] | several | - | - | -
1HMDGLUCtex: 1-OH-midazolam-glucuronide diffusion extracellular to periplasm | 1-OH-midazolam-glucuronide [extracellular space] ⇌ 1-OH-midazolam-glucuronide [periplasm] | several | - | - | -
1HMDGLUCt2pp: Glucuronate transport in via proton symport 1-OH-midazolam-glucuronide, periplasmatic | 1-OH-midazolam-glucuronide [periplasm] + H+ [periplasm] → 1-OH-midazolam-glucuronide [cytosol] + H+ [cytosol] | several | - | - | -
1OHMDZtepp: beta-glucuronidase reaction product export 1-OH-midazolam, periplasmatic | 1-OH-midazolam [cytosol] → 1-OH-midazolam [periplasm] | several | - | - | -
1OHMDZtex: 1-OH-midazolam diffusion extracellular to periplasm | 1-OH-midazolam [extracellular space] ⇌ 1-OH-midazolam [periplasm] | several | - | - | -
2DDGLCNtex: 2-Dehydro-3-deoxy-D-gluconate diffusion extracellular to periplasm | 2-Dehydro-3-deoxy-D-gluconate [extracellular space] ⇌ 2-Dehydro-3-deoxy-D-gluconate [periplasm] | several | - | - | -
DDGLCNt2rpp: 2-dehydro-3-deoxy-D-gluconate transport via proton symport, reversible, periplasmatic | 2-Dehydro-3-deoxy-D-gluconate [periplasm] + H+ [periplasm] ⇌ 2-Dehydro-3-deoxy-D-gluconate [cytosol] + H+ [cytosol] | several | - | - | -
2DMMQ8tex: 2-Demethylmenaquinone 8 diffusion extracellular to periplasm | 2-Demethylmenaquinone 8 [extracellular space] ⇌ 2-Demethylmenaquinone 8 [periplasm] | several | - | - | -
2DMMQ8abcpp: 2-Demethylmenaquinone 8 uptake via ABC transporter, periplasmatic | 2-Demethylmenaquinone 8 [periplasm] + ATP [cytosol] + H2O [cytosol] → 2-Demethylmenaquinone 8 [cytosol] + ADP [cytosol] + H+ [cytosol] + phosphate [cytosol] | several | - | - | -
2HATVACIDGLUCtex: 2-hydroxy-atorvastatin-acyl-glucuronide diffusion extracellular to periplasm | 2-hydroxy-atorvastatin-acyl-glucuronide [extracellular space] ⇌ 2-hydroxy-atorvastatin-acyl-glucuronide [periplasm] | several | - | - | -
2HATVACIDGLUCt2pp: Glucuronate transport in via proton symport 2-hydroxy-atorvastatin-acyl-glucuronide, periplasmatic | 2-hydroxy-atorvastatin-acyl-glucuronide [periplasm] + H+ [periplasm] → 2-hydroxy-atorvastatin-acyl-glucuronide [cytosol] + H+ [cytosol] | several | - | - | -
2HATVACIDtepp: beta-glucuronidase reaction product export 2-hydroxy-atorvastatin-acid / ortho-hydroxy-atorvastatin acid, periplasmatic | 2-hydroxy-atorvastatin-acid / ortho-hydroxy-atorvastatin acid [cytosol] → 2-hydroxy-atorvastatin-acid / ortho-hydroxy-atorvastatin acid [periplasm] | several | - | - | -
2HATVACIDtex: 2-hydroxy-atorvastatin-acid / ortho-hydroxy-atorvastatin acid diffusion extracellular to periplasm | 2-hydroxy-atorvastatin-acid / ortho-hydroxy-atorvastatin acid [extracellular space] ⇌ 2-hydroxy-atorvastatin-acid / ortho-hydroxy-atorvastatin acid [periplasm] | several | - | - | -
2HATVLACGLUCtex: 2-hydroxy-atorvastatin-lactone-glucuronide diffusion extracellular to periplasm | 2-hydroxy-atorvastatin-lactone-glucuronide [extracellular space] ⇌ 2-hydroxy-atorvastatin-lactone-glucuronide [periplasm] | several | - | - | -
2HATVLACGLUCt2pp: Glucuronate transport in via proton symport 2-hydroxy-atorvastatin-lactone-glucuronide, periplasmatic | 2-hydroxy-atorvastatin-lactone-glucuronide [periplasm] + H+ [periplasm] → 2-hydroxy-atorvastatin-lactone-glucuronide [cytosol] + H+ [cytosol] | several | - | - | -
2HATVLACtepp: beta-glucuronidase reaction product export 2-hydroxy-atorvastatin-lactone / ortho-hydroxy-atorvastatin lactone, periplasmatic | 2-hydroxy-atorvastatin-lactone / ortho-hydroxy-atorvastatin lactone [cytosol] → 2-hydroxy-atorvastatin-lactone / ortho-hydroxy-atorvastatin lactone [periplasm] | several | - | - | -
2HATVLACtex: 2-hydroxy-atorvastatin-lactone / ortho-hydroxy-atorvastatin lactone diffusion extracellular to periplasm | 2-hydroxy-atorvastatin-lactone / ortho-hydroxy-atorvastatin lactone [extracellular space] ⇌ 2-hydroxy-atorvastatin-lactone / ortho-hydroxy-atorvastatin lactone [periplasm] | several | - | - | -
2HIBUPGLU_Stex: 2-hydroxy S-ibuprofen-glucuronide diffusion extracellular to periplasm | 2-hydroxy S-ibuprofen-glucuronide [extracellular space] ⇌ 2-hydroxy S-ibuprofen-glucuronide [periplasm] | several | - | - | -
2HIBUPGLU_St2pp: Glucuronate transport in via proton symport (in),2-hydroxy S-ibuprofen-glucuronide, periplasmatic | 2-hydroxy S-ibuprofen-glucuronide [periplasm] + H+ [periplasm] → 2-hydroxy S-ibuprofen-glucuronide [cytosol] + H+ [cytosol] | several | - | - | -
2HIBUP_Stepp: beta-glucuronidase reaction product export,2-hydroxy-S-ibuprofen, periplasmatic | 2-hydroxy-S-ibuprofen [cytosol] → 2-hydroxy-S-ibuprofen [periplasm] | several | - | - | -
2HIBUP_Stex: 2-hydroxy-S-ibuprofen diffusion extracellular to periplasm | 2-hydroxy-S-ibuprofen [extracellular space] ⇌ 2-hydroxy-S-ibuprofen [periplasm] | several | - | - | -
2OBUTtex: 2-Oxobutanoate diffusion extracellular to periplasm | 2-Oxobutanoate [extracellular space] ⇌ 2-Oxobutanoate [periplasm] | several | - | - | -
2OBUTt2rpp: 2-Oxobutanoate transport via proton symport, reversible, periplasmatic | 2-Oxobutanoate [periplasm] + H+ [periplasm] ⇌ 2-Oxobutanoate [cytosol] + H+ [cytosol] | several | - | - | -
2OH_CBZ_GLCtex: 2-Hydroxy Carbamazepine Glucuronide diffusion extracellular to periplasm | 2-Hydroxy Carbamazepine Glucuronide [extracellular space] ⇌ 2-Hydroxy Carbamazepine Glucuronide [periplasm] | several | - | - | -
2OH_CBZ_GLCt2pp: Glucuronate transport in via proton symport 2-Hydroxy Carbamazepine Glucuronide, periplasmatic | 2-Hydroxy Carbamazepine Glucuronide [periplasm] + H+ [periplasm] → 2-Hydroxy Carbamazepine Glucuronide [cytosol] + H+ [cytosol] | several | - | - | -
2OH_CBZtepp: beta-glucuronidase reaction product export 2-Hydroxycarbamazepine, periplasmatic | 2-Hydroxycarbamazepine [cytosol] → 2-Hydroxycarbamazepine [periplasm] | several | - | - | -
2OH_CBZtex: 2-Hydroxycarbamazepine diffusion extracellular to periplasm | 2-Hydroxycarbamazepine [extracellular space] ⇌ 2-Hydroxycarbamazepine [periplasm] | several | - | - | -
2OH_MTZ_GLCtex: 2-Hydroxymetronidazole Glucuronide diffusion extracellular to periplasm | 2-Hydroxymetronidazole Glucuronide [extracellular space] ⇌ 2-Hydroxymetronidazole Glucuronide [periplasm] | several | - | - | -
2OH_MTZ_GLCt2pp: Glucuronate transport in via proton symport 2-Hydroxymetronidazole Glucuronide, periplasmatic | 2-Hydroxymetronidazole Glucuronide [periplasm] + H+ [periplasm] → 2-Hydroxymetronidazole Glucuronide [cytosol] + H+ [cytosol] | several | - | - | -
2OH_MTZtepp: beta-glucuronidase reaction product export 2-Hydroxymetronidazole, periplasmatic | 2-Hydroxymetronidazole [cytosol] → 2-Hydroxymetronidazole [periplasm] | several | - | - | -
2OH_MTZtex: 2-Hydroxymetronidazole diffusion extracellular to periplasm | 2-Hydroxymetronidazole [extracellular space] ⇌ 2-Hydroxymetronidazole [periplasm] | several | - | - | -
3HIBUPGLU_Stex: 3-hydroxy S-ibuprofen-glucuronide diffusion extracellular to periplasm | 3-hydroxy S-ibuprofen-glucuronide [extracellular space] ⇌ 3-hydroxy S-ibuprofen-glucuronide [periplasm] | several | - | - | -
3HIBUPGLU_St2pp: Glucuronate transport in via proton symport (in),3-hydroxy S-ibuprofen-glucuronide, periplasmatic | 3-hydroxy S-ibuprofen-glucuronide [periplasm] + H+ [periplasm] → 3-hydroxy S-ibuprofen-glucuronide [cytosol] + H+ [cytosol] | several | - | - | -
3HIBUP_Stepp: beta-glucuronidase reaction product export,3-hydroxy S-ibuprofen, periplasmatic | 3-hydroxy S-ibuprofen [cytosol] → 3-hydroxy S-ibuprofen [periplasm] | several | - | - | -
3HIBUP_Stex: 3-hydroxy S-ibuprofen diffusion extracellular to periplasm | 3-hydroxy S-ibuprofen [extracellular space] ⇌ 3-hydroxy S-ibuprofen [periplasm] | several | - | - | -
3MEACMPtepp: beta-glucuronidase reaction product export 3-methoxy-acetaminophen, periplasmatic | 3-methoxy-acetaminophen [cytosol] → 3-methoxy-acetaminophen [periplasm] | several | - | - | -
3MEACMPtex: 3-methoxy-acetaminophen diffusion extracellular to periplasm | 3-methoxy-acetaminophen [extracellular space] ⇌ 3-methoxy-acetaminophen [periplasm] | several | - | - | -
3OH_CBZ_GLCtex: 3-Hydroxy Carbamazepine Glucuronide diffusion extracellular to periplasm | 3-Hydroxy Carbamazepine Glucuronide [extracellular space] ⇌ 3-Hydroxy Carbamazepine Glucuronide [periplasm] | several | - | - | -
3OH_CBZ_GLCt2pp: Glucuronate transport in via proton symport 3-Hydroxy Carbamazepine Glucuronide, periplasmatic | 3-Hydroxy Carbamazepine Glucuronide [periplasm] + H+ [periplasm] → 3-Hydroxy Carbamazepine Glucuronide [cytosol] + H+ [cytosol] | several | - | - | -
3OH_CBZtepp: beta-glucuronidase reaction product export 3-Hydroxycarbamazepine, periplasmatic | 3-Hydroxycarbamazepine [cytosol] → 3-Hydroxycarbamazepine [periplasm] | several | - | - | -
3OH_CBZtex: 3-Hydroxycarbamazepine diffusion extracellular to periplasm | 3-Hydroxycarbamazepine [extracellular space] ⇌ 3-Hydroxycarbamazepine [periplasm] | several | - | - | -
3OH_DLOR_GLCtex: 3-Hydroxydesloratadine Glucuronide diffusion extracellular to periplasm | 3-Hydroxydesloratadine Glucuronide [extracellular space] ⇌ 3-Hydroxydesloratadine Glucuronide [periplasm] | several | - | - | -
3OH_DLOR_GLCt2pp: Glucuronate transport in via proton symport 3-Hydroxydesloratadine Glucuronide, periplasmatic | 3-Hydroxydesloratadine Glucuronide [periplasm] + H+ [periplasm] → 3-Hydroxydesloratadine Glucuronide [cytosol] + H+ [cytosol] | several | - | - | -
3OH_DLORtepp: beta-glucuronidase reaction product export 3-Hydroxydesloratadine, periplasmatic | 3-Hydroxydesloratadine [cytosol] → 3-Hydroxydesloratadine [periplasm] | several | - | - | -
3OH_DLORtex: 3-Hydroxydesloratadine diffusion extracellular to periplasm | 3-Hydroxydesloratadine [extracellular space] ⇌ 3-Hydroxydesloratadine [periplasm] | several | - | - | -
3OH_MDEA_GLCtex: 3-Hydroxy N-Desethylamiodarone Glucuronide (3-Hydroxy_MDEA_Glc) (M15) diffusion extracellular to periplasm | 3-Hydroxy N-Desethylamiodarone Glucuronide (3-Hydroxy_MDEA_Glc) (M15) [extracellular space] ⇌ 3-Hydroxy N-Desethylamiodarone Glucuronide (3-Hydroxy_MDEA_Glc) (M15) [periplasm] | several | - | - | -
3OH_MDEA_GLCt2pp: Glucuronate transport in via proton symport 3-Hydroxy N-Desethylamiodarone Glucuronide (3-Hydroxy_MDEA_Glc) (M15), periplasmatic | 3-Hydroxy N-Desethylamiodarone Glucuronide (3-Hydroxy_MDEA_Glc) (M15) [periplasm] + H+ [periplasm] → 3-Hydroxy N-Desethylamiodarone Glucuronide (3-Hydroxy_MDEA_Glc) (M15) [cytosol] + H+ [cytosol] | several | - | - | -
3OH_MDEAtepp: beta-glucuronidase reaction product export 3-Hydroxy N-Desethylamiodarone (3-Hydroxy_MDEA) (M8), periplasmatic | 3-Hydroxy N-Desethylamiodarone (3-Hydroxy_MDEA) (M8) [cytosol] → 3-Hydroxy N-Desethylamiodarone (3-Hydroxy_MDEA) (M8) [periplasm] | several | - | - | -
3OH_MDEAtex: 3-Hydroxy N-Desethylamiodarone (3-Hydroxy_MDEA) (M8) diffusion extracellular to periplasm | 3-Hydroxy N-Desethylamiodarone (3-Hydroxy_MDEA) (M8) [extracellular space] ⇌ 3-Hydroxy N-Desethylamiodarone (3-Hydroxy_MDEA) (M8) [periplasm] | several | - | - | -
3OH_MXN_GLCtex: 3-Hydroxymorphinan O-Glucuronide diffusion extracellular to periplasm | 3-Hydroxymorphinan O-Glucuronide [extracellular space] ⇌ 3-Hydroxymorphinan O-Glucuronide [periplasm] | several | - | - | -
3OH_MXN_GLCt2pp: Glucuronate transport in via proton symport 3-Hydroxymorphinan O-Glucuronide, periplasmatic | 3-Hydroxymorphinan O-Glucuronide [periplasm] + H+ [periplasm] → 3-Hydroxymorphinan O-Glucuronide [cytosol] + H+ [cytosol] | several | - | - | -
3OH_MXNtepp: beta-glucuronidase reaction product export 3-Hydroxymorphinan, periplasmatic | 3-Hydroxymorphinan [cytosol] → 3-Hydroxymorphinan [periplasm] | several | - | - | -
3OH_MXNtex: 3-Hydroxymorphinan diffusion extracellular to periplasm | 3-Hydroxymorphinan [extracellular space] ⇌ 3-Hydroxymorphinan [periplasm] | several | - | - | -
4ABUTtex: 4-Aminobutanoate diffusion extracellular to periplasm | 4-Aminobutanoate [extracellular space] ⇌ 4-Aminobutanoate [periplasm] | several | - | - | -
ABUTt2pp: 4-aminobutyrate reversible transport in via proton symport, irreversible, periplasmatic | 4-Aminobutanoate [periplasm] + H+ [periplasm] → 4-Aminobutanoate [cytosol] + H+ [cytosol] | several | - | - | -
GLUABUTt7pp: 4-aminobutyrate/glutamate antiport, periplasmatic | 4-Aminobutanoate [cytosol] + L-glutamate [periplasm] ⇌ 4-Aminobutanoate [periplasm] + L-glutamate [cytosol] | several | - | - | -
4ABZtex: 4-Aminobenzoate diffusion extracellular to periplasm | 4-Aminobenzoate [extracellular space] ⇌ 4-Aminobenzoate [periplasm] | several | - | - | -
4ABZt2pp: 4-aminobenzoic acid transport via proton symport, periplasmatic | 4-Aminobenzoate [periplasm] + H+ [periplasm] → 4-Aminobenzoate [cytosol] + H+ [cytosol] | several | - | - | -
4DH_TPNO_1GLCtex: 4-Dehydroxytempol 1-O-Glucuronide diffusion extracellular to periplasm | 4-Dehydroxytempol 1-O-Glucuronide [extracellular space] ⇌ 4-Dehydroxytempol 1-O-Glucuronide [periplasm] | several | - | - | -
4DH_TPNO_1GLCt2pp: Glucuronate transport in via proton symport 4-Dehydroxytempol 1-O-Glucuronide, periplasmatic | 4-Dehydroxytempol 1-O-Glucuronide [periplasm] + H+ [periplasm] → 4-Dehydroxytempol 1-O-Glucuronide [cytosol] + H+ [cytosol] | several | - | - | -
4DH_TPNOtepp: beta-glucuronidase reaction product export 4-Dehydroxytempol, periplasmatic | 4-Dehydroxytempol [cytosol] → 4-Dehydroxytempol [periplasm] | several | - | - | -
4DH_TPNOtex: 4-Dehydroxytempol diffusion extracellular to periplasm | 4-Dehydroxytempol [extracellular space] ⇌ 4-Dehydroxytempol [periplasm] | several | - | - | -
4HMDGLUCtex: 4-OH-midazolam-glucuronide diffusion extracellular to periplasm | 4-OH-midazolam-glucuronide [extracellular space] ⇌ 4-OH-midazolam-glucuronide [periplasm] | several | - | - | -
4HMDGLUCt2pp: Glucuronate transport in via proton symport 4-OH-midazolam-glucuronide, periplasmatic | 4-OH-midazolam-glucuronide [periplasm] + H+ [periplasm] → 4-OH-midazolam-glucuronide [cytosol] + H+ [cytosol] | several | - | - | -
4HOXPACDtex: (4-hydroxyphenyl)acetaldehyde diffusion extracellular to periplasm | (4-hydroxyphenyl)acetaldehyde [extracellular space] ⇌ (4-hydroxyphenyl)acetaldehyde [periplasm] | several | - | - | -
4HOXPACDt2rpp: (4-hydroxyphenyl)acetaldehyde transport in via proton symport reversible, periplasmatic | (4-hydroxyphenyl)acetaldehyde [periplasm] + H+ [periplasm] ⇌ (4-hydroxyphenyl)acetaldehyde [cytosol] + H+ [cytosol] | several | - | - | -
4OHMDZtepp: beta-glucuronidase reaction product export 4-OH-midazolam, periplasmatic | 4-OH-midazolam [cytosol] → 4-OH-midazolam [periplasm] | several | - | - | -
4OHMDZtex: 4-OH-midazolam diffusion extracellular to periplasm | 4-OH-midazolam [extracellular space] ⇌ 4-OH-midazolam [periplasm] | several | - | - | -
4OH_DCF_GLCtex: 4-Hydroxydiclofenac Glucuronide diffusion extracellular to periplasm | 4-Hydroxydiclofenac Glucuronide [extracellular space] ⇌ 4-Hydroxydiclofenac Glucuronide [periplasm] | several | - | - | -
4OH_DCF_GLCt2pp: Glucuronate transport in via proton symport 4-Hydroxydiclofenac Glucuronide, periplasmatic | 4-Hydroxydiclofenac Glucuronide [periplasm] + H+ [periplasm] → 4-Hydroxydiclofenac Glucuronide [cytosol] + H+ [cytosol] | several | - | - | -
4OH_DCFtepp: beta-glucuronidase reaction product export 4-Hydroxydiclofenac, periplasmatic | 4-Hydroxydiclofenac [cytosol] → 4-Hydroxydiclofenac [periplasm] | several | - | - | -
4OH_DCFtex: 4-Hydroxydiclofenac diffusion extracellular to periplasm | 4-Hydroxydiclofenac [extracellular space] ⇌ 4-Hydroxydiclofenac [periplasm] | several | - | - | -
4OH_KP_GLCtex: 4-Hydroxybenzyl Ketoprofen Glucuronide diffusion extracellular to periplasm | 4-Hydroxybenzyl Ketoprofen Glucuronide [extracellular space] ⇌ 4-Hydroxybenzyl Ketoprofen Glucuronide [periplasm] | several | - | - | -
4OH_KP_GLCt2pp: Glucuronate transport in via proton symport 4-Hydroxybenzyl Ketoprofen Glucuronide, periplasmatic | 4-Hydroxybenzyl Ketoprofen Glucuronide [periplasm] + H+ [periplasm] → 4-Hydroxybenzyl Ketoprofen Glucuronide [cytosol] + H+ [cytosol] | several | - | - | -
4OH_KPtepp: beta-glucuronidase reaction product export 4-Hydroxybenzyl Ketoprofen, periplasmatic | 4-Hydroxybenzyl Ketoprofen [cytosol] → 4-Hydroxybenzyl Ketoprofen [periplasm] | several | - | - | -
4OH_KPtex: 4-Hydroxybenzyl Ketoprofen diffusion extracellular to periplasm | 4-Hydroxybenzyl Ketoprofen [extracellular space] ⇌ 4-Hydroxybenzyl Ketoprofen [periplasm] | several | - | - | -
4OH_LEVOLE_GLCtex: 4-Hydroxy Levamisole Glucuronide diffusion extracellular to periplasm | 4-Hydroxy Levamisole Glucuronide [extracellular space] ⇌ 4-Hydroxy Levamisole Glucuronide [periplasm] | several | - | - | -
4OH_LEVOLE_GLCt2pp: Glucuronate transport in via proton symport 4-Hydroxy Levamisole Glucuronide, periplasmatic | 4-Hydroxy Levamisole Glucuronide [periplasm] + H+ [periplasm] → 4-Hydroxy Levamisole Glucuronide [cytosol] + H+ [cytosol] | several | - | - | -
4OH_LEVOLEtepp: beta-glucuronidase reaction product export 4-Hydroxy Levamisole (M1), periplasmatic | 4-Hydroxy Levamisole (M1) [cytosol] → 4-Hydroxy Levamisole (M1) [periplasm] | several | - | - | -
4OH_LEVOLEtex: 4-Hydroxy Levamisole (M1) diffusion extracellular to periplasm | 4-Hydroxy Levamisole (M1) [extracellular space] ⇌ 4-Hydroxy Levamisole (M1) [periplasm] | several | - | - | -
4OH_METH_GLCtex: 4-Hydroxymethamphetamine Glucuronide diffusion extracellular to periplasm | 4-Hydroxymethamphetamine Glucuronide [extracellular space] ⇌ 4-Hydroxymethamphetamine Glucuronide [periplasm] | several | - | - | -
4OH_METH_GLCt2pp: Glucuronate transport in via proton symport 4-Hydroxymethamphetamine Glucuronide, periplasmatic | 4-Hydroxymethamphetamine Glucuronide [periplasm] + H+ [periplasm] → 4-Hydroxymethamphetamine Glucuronide [cytosol] + H+ [cytosol] | several | - | - | -
4OH_METHtepp: beta-glucuronidase reaction product export 4-Hydroxymethamphetamine, periplasmatic | 4-Hydroxymethamphetamine [cytosol] → 4-Hydroxymethamphetamine [periplasm] | several | - | - | -
4OH_METHtex: 4-Hydroxymethamphetamine diffusion extracellular to periplasm | 4-Hydroxymethamphetamine [extracellular space] ⇌ 4-Hydroxymethamphetamine [periplasm] | several | - | - | -
4OH_PROPL_GLCtex: 4-Hydroxypropranolol Glucuronide diffusion extracellular to periplasm | 4-Hydroxypropranolol Glucuronide [extracellular space] ⇌ 4-Hydroxypropranolol Glucuronide [periplasm] | several | - | - | -
4OH_PROPL_GLCt2pp: Glucuronate transport in via proton symport 4-Hydroxypropranolol Glucuronide, periplasmatic | 4-Hydroxypropranolol Glucuronide [periplasm] + H+ [periplasm] → 4-Hydroxypropranolol Glucuronide [cytosol] + H+ [cytosol] | several | - | - | -
4OH_PROPLtepp: beta-glucuronidase reaction product export 4-Hydroxypropanolol, periplasmatic | 4-Hydroxypropanolol [cytosol] → 4-Hydroxypropanolol [periplasm] | several | - | - | -
4OH_PROPLtex: 4-Hydroxypropanolol diffusion extracellular to periplasm | 4-Hydroxypropanolol [extracellular space] ⇌ 4-Hydroxypropanolol [periplasm] | several | - | - | -
4OH_TRZ_GLCtex: 4-Hydroxy Triazolam Glucuronide diffusion extracellular to periplasm | 4-Hydroxy Triazolam Glucuronide [extracellular space] ⇌ 4-Hydroxy Triazolam Glucuronide [periplasm] | several | - | - | -
4OH_TRZ_GLCt2pp: Glucuronate transport in via proton symport 4-Hydroxy Triazolam Glucuronide, periplasmatic | 4-Hydroxy Triazolam Glucuronide [periplasm] + H+ [periplasm] → 4-Hydroxy Triazolam Glucuronide [cytosol] + H+ [cytosol] | several | - | - | -
4OH_TRZtepp: beta-glucuronidase reaction product export 4-Hydroxytriazolam, periplasmatic | 4-Hydroxytriazolam [cytosol] → 4-Hydroxytriazolam [periplasm] | several | - | - | -
4OH_TRZtex: 4-Hydroxytriazolam diffusion extracellular to periplasm | 4-Hydroxytriazolam [extracellular space] ⇌ 4-Hydroxytriazolam [periplasm] | several | - | - | -
4OH_VCZ_GLCtex: 4-Hydroxyvoriconazole Glucuronide diffusion extracellular to periplasm | 4-Hydroxyvoriconazole Glucuronide [extracellular space] ⇌ 4-Hydroxyvoriconazole Glucuronide [periplasm] | several | - | - | -
4OH_VCZ_GLCt2pp: Glucuronate transport in via proton symport 4-Hydroxyvoriconazole Glucuronide, periplasmatic | 4-Hydroxyvoriconazole Glucuronide [periplasm] + H+ [periplasm] → 4-Hydroxyvoriconazole Glucuronide [cytosol] + H+ [cytosol] | several | - | - | -
4OH_VCZtepp: beta-glucuronidase reaction product export 4-Hydroxyvoriconazole, periplasmatic | 4-Hydroxyvoriconazole [cytosol] → 4-Hydroxyvoriconazole [periplasm] | several | - | - | -
4OH_VCZtex: 4-Hydroxyvoriconazole diffusion extracellular to periplasm | 4-Hydroxyvoriconazole [extracellular space] ⇌ 4-Hydroxyvoriconazole [periplasm] | several | - | - | -
5ASAtex: 5-aminosalicylic acid (Mesalamine) diffusion extracellular to periplasm | 5-Aminosalicylic Acid (Mesalamine) [extracellular space] ⇌ 5-Aminosalicylic Acid (Mesalamine) [periplasm] | several | - | - | -
5ASAppp: 5-aminosalicylic acid permease, periplasmatic | 5-Aminosalicylic Acid (Mesalamine) [periplasm] ⇌ 5-Aminosalicylic Acid (Mesalamine) [cytosol] | several | - | - | -
5FURAtex: 5-Fluorouracil diffusion extracellular to periplasm | 5-Fluorouracil [extracellular space] ⇌ 5-Fluorouracil [periplasm] | several | - | - | -
5FURAtpp: 5-Fluorouracil transport via Faciliated Diffusion, periplasmatic | 5-Fluorouracil [periplasm] ⇌ 5-Fluorouracil [cytosol] | several | - | - | -
5MTHFtex: 5-Methyltetrahydrofolate diffusion extracellular to periplasm | 5-Methyltetrahydrofolate [extracellular space] ⇌ 5-Methyltetrahydrofolate [periplasm] | several | - | - | -
5OHFVSGLUtex: 5-hydroxy-fluvastatin-glucuronide diffusion extracellular to periplasm | 5-hydroxy-fluvastatin-glucuronide [extracellular space] ⇌ 5-hydroxy-fluvastatin-glucuronide [periplasm] | several | - | - | -
5OHFVSGLUt2pp: Glucuronate transport in via proton symport 5-hydroxy-fluvastatin-glucuronide, periplasmatic | 5-hydroxy-fluvastatin-glucuronide [periplasm] + H+ [periplasm] → 5-hydroxy-fluvastatin-glucuronide [cytosol] + H+ [cytosol] | several | - | - | -
5OHFVStepp: beta-glucuronidase reaction product export 5-hydroxy-fluvastatin, periplasmatic | 5-hydroxy-fluvastatin [cytosol] → 5-hydroxy-fluvastatin [periplasm] | several | - | - | -
5OHFVStex: 5-hydroxy-fluvastatin diffusion extracellular to periplasm | 5-hydroxy-fluvastatin [extracellular space] ⇌ 5-hydroxy-fluvastatin [periplasm] | several | - | - | -
5OH_SULFP_GLCtex: 5-Hydroxy-Sulfapyridine-O-Glucuronide diffusion extracellular to periplasm | 5-Hydroxy-Sulfapyridine-O-Glucuronide [extracellular space] ⇌ 5-Hydroxy-Sulfapyridine-O-Glucuronide [periplasm] | several | - | - | -
5OH_SULFP_GLCt2pp: Glucuronate transport in via proton symport 5-Hydroxy-Sulfapyridine-O-Glucuronide, periplasmatic | 5-Hydroxy-Sulfapyridine-O-Glucuronide [periplasm] + H+ [periplasm] → 5-Hydroxy-Sulfapyridine-O-Glucuronide [cytosol] + H+ [cytosol] | several | - | - | -
5OH_SULFPtepp: beta-glucuronidase reaction product export 5-Hydroxy-Sulfapyridine, periplasmatic | 5-Hydroxy-Sulfapyridine [cytosol] → 5-Hydroxy-Sulfapyridine [periplasm] | several | - | - | -
5OH_SULFPtex: 5-Hydroxy-Sulfapyridine diffusion extracellular to periplasm | 5-Hydroxy-Sulfapyridine [extracellular space] ⇌ 5-Hydroxy-Sulfapyridine [periplasm] | several | - | - | -
6BHGLZGLCtex: 6-beta-OH-gliclazide-glucuronide diffusion extracellular to periplasm | 6-beta-OH-gliclazide-glucuronide [extracellular space] ⇌ 6-beta-OH-gliclazide-glucuronide [periplasm] | several | - | - | -
6BHGLZGLCt2pp: Glucuronate transport in via proton symport 6-beta-OH-gliclazide-glucuronide, periplasmatic | 6-beta-OH-gliclazide-glucuronide [periplasm] + H+ [periplasm] → 6-beta-OH-gliclazide-glucuronide [cytosol] + H+ [cytosol] | several | - | - | -
6BHGLZtepp: beta-glucuronidase reaction product export 6-beta-OH-gliclazide, periplasmatic | 6-beta-OH-gliclazide [cytosol] → 6-beta-OH-gliclazide [periplasm] | several | - | - | -
6BHGLZtex: 6-beta-OH-gliclazide diffusion extracellular to periplasm | 6-beta-OH-gliclazide [extracellular space] ⇌ 6-beta-OH-gliclazide [periplasm] | several | - | - | -
6OHFVSGLUtex: 6-hydroxy-fluvastatin-glucuronide diffusion extracellular to periplasm | 6-hydroxy-fluvastatin-glucuronide [extracellular space] ⇌ 6-hydroxy-fluvastatin-glucuronide [periplasm] | several | - | - | -
6OHFVSGLUt2pp: Glucuronate transport in via proton symport 6-hydroxy-fluvastatin-glucuronide, periplasmatic | 6-hydroxy-fluvastatin-glucuronide [periplasm] + H+ [periplasm] → 6-hydroxy-fluvastatin-glucuronide [cytosol] + H+ [cytosol] | several | - | - | -
6OHFVStepp: beta-glucuronidase reaction product export 6-hydroxy-fluvastatin, periplasmatic | 6-hydroxy-fluvastatin [cytosol] → 6-hydroxy-fluvastatin [periplasm] | several | - | - | -
6OHFVStex: 6-hydroxy-fluvastatin diffusion extracellular to periplasm | 6-hydroxy-fluvastatin [extracellular space] ⇌ 6-hydroxy-fluvastatin [periplasm] | several | - | - | -
7A_CZPtex: 7-Aminoclonazepam diffusion extracellular to periplasm | 7-Aminoclonazepam [extracellular space] ⇌ 7-Aminoclonazepam [periplasm] | several | - | - | -
7BHGLZGLCtex: 7-beta-OH-gliclazide-glucuronide diffusion extracellular to periplasm | 7-beta-OH-gliclazide-glucuronide [extracellular space] ⇌ 7-beta-OH-gliclazide-glucuronide [periplasm] | several | - | - | -
7BHGLZGLCt2pp: Glucuronate transport in via proton symport (in),7-beta-OH-gliclazide-glucuronide, periplasmatic | 7-beta-OH-gliclazide-glucuronide [periplasm] + H+ [periplasm] → 7-beta-OH-gliclazide-glucuronide [cytosol] + H+ [cytosol] | several | - | - | -
7BHGLZtepp: beta-glucuronidase reaction product export,7-beta-OH-gliclazide, periplasmatic | 7-beta-OH-gliclazide [cytosol] → 7-beta-OH-gliclazide [periplasm] | several | - | - | -
7BHGLZtex: 7-beta-OH-gliclazide diffusion extracellular to periplasm | 7-beta-OH-gliclazide [extracellular space] ⇌ 7-beta-OH-gliclazide [periplasm] | several | - | - | -
7OH_EFV_GLCtex: 7-hydroxy-Efavirenz Glucuronide diffusion extracellular to periplasm | 7-hydroxy-Efavirenz Glucuronide [extracellular space] ⇌ 7-hydroxy-Efavirenz Glucuronide [periplasm] | several | - | - | -
7OH_EFV_GLCt2pp: Glucuronate transport in via proton symport 7-hydroxy-Efavirenz Glucuronide, periplasmatic | 7-hydroxy-Efavirenz Glucuronide [periplasm] + H+ [periplasm] → 7-hydroxy-Efavirenz Glucuronide [cytosol] + H+ [cytosol] | several | - | - | -
7OH_EFVtepp: beta-glucuronidase reaction product export 7-hydroxy-Efavirenz, periplasmatic | 7-hydroxy-Efavirenz [cytosol] → 7-hydroxy-Efavirenz [periplasm] | several | - | - | -
7OH_EFVtex: 7-hydroxy-Efavirenz diffusion extracellular to periplasm | 7-hydroxy-Efavirenz [extracellular space] ⇌ 7-hydroxy-Efavirenz [periplasm] | several | - | - | -
814DIOH_EFV_GLCtex: 8,14-Dihydroxyefavirenz Glucuronide diffusion extracellular to periplasm | 8,14-Dihydroxyefavirenz Glucuronide [extracellular space] ⇌ 8,14-Dihydroxyefavirenz Glucuronide [periplasm] | several | - | - | -
814DIOH_EFV_GLCt2pp: Glucuronate transport in via proton symport 8 14-Dihydroxyefavirenz Glucuronide, periplasmatic | 8,14-Dihydroxyefavirenz Glucuronide [periplasm] + H+ [periplasm] → 8,14-Dihydroxyefavirenz Glucuronide [cytosol] + H+ [cytosol] | several | - | - | -
814DIOH_EFVtepp: beta-glucuronidase reaction product export 8 14-Dihydroxyefavirenz, periplasmatic | 8,14-Dihydroxyefavirenz [cytosol] → 8,14-Dihydroxyefavirenz [periplasm] | several | - | - | -
814DIOH_EFVtex: 8,14-Dihydroxyefavirenz diffusion extracellular to periplasm | 8,14-Dihydroxyefavirenz [extracellular space] ⇌ 8,14-Dihydroxyefavirenz [periplasm] | several | - | - | -
8OH_EFV_GLCtex: 8-hydroxy-Efavirenz Glucuronide diffusion extracellular to periplasm | 8-hydroxy-Efavirenz Glucuronide [extracellular space] ⇌ 8-hydroxy-Efavirenz Glucuronide [periplasm] | several | - | - | -
8OH_EFV_GLCt2pp: Glucuronate transport in via proton symport 8-hydroxy-Efavirenz Glucuronide, periplasmatic | 8-hydroxy-Efavirenz Glucuronide [periplasm] + H+ [periplasm] → 8-hydroxy-Efavirenz Glucuronide [cytosol] + H+ [cytosol] | several | - | - | -
8OH_EFVtepp: beta-glucuronidase reaction product export 8-hydroxy-Efavirenz, periplasmatic | 8-hydroxy-Efavirenz [cytosol] → 8-hydroxy-Efavirenz [periplasm] | several | - | - | -
8OH_EFVtex: 8-hydroxy-Efavirenz diffusion extracellular to periplasm | 8-hydroxy-Efavirenz [extracellular space] ⇌ 8-hydroxy-Efavirenz [periplasm] | several | - | - | -
AC5ASAppp: N-Acetyl-5-Aminosalicylic Acid permease, periplasmatic | N-Acetyl-5-Aminosalicylic Acid [cytosol] ⇌ N-Acetyl-5-Aminosalicylic Acid [periplasm] | several | - | - | -
AC5ASAtex: N-Acetyl-5-Aminosalicylic Acid diffusion extracellular to periplasm | N-Acetyl-5-Aminosalicylic Acid [extracellular space] ⇌ N-Acetyl-5-Aminosalicylic Acid [periplasm] | several | - | - | -
ACACtex: acetoacetate diffusion extracellular to periplasm | Acetoacetate [extracellular space] ⇌ Acetoacetate [periplasm] | several | - | - | -
ACACt2pp: Acetoacetate Transport via Proton Symport, periplasmatic | Acetoacetate [periplasm] + H+ [periplasm] ⇌ Acetoacetate [cytosol] + H+ [cytosol] | several | - | - | -
ACALDtex: acetaldehyde diffusion extracellular to periplasm | Acetaldehyde [extracellular space] ⇌ Acetaldehyde [periplasm] | several | - | - | -
ACALDtpp: Acetaldehyde Reversible Transport, periplasmatic | Acetaldehyde [periplasm] ⇌ Acetaldehyde [cytosol] | several | - | - | -
ACGAMtex: N-acetyl-D-glucosamine diffusion extracellular to periplasm | N-acetyl-D-glucosamine [extracellular space] ⇌ N-acetyl-D-glucosamine [periplasm] | several | - | - | -
ACGAptspp: N-Acetyl-D-glucosamine transport via PEP:Pyr PTS, periplasmatic | N-acetyl-D-glucosamine [periplasm] + Phosphoenolpyruvate [cytosol] → N-acetyl-D-glucosamine 6-phosphate(2-) [cytosol] + Pyruvate [cytosol] | several | - | - | -
ACISNZDppp: N-Acetylisoniazid permease, periplasmatic | N-Acetylisoniazid [cytosol] ⇌ N-Acetylisoniazid [periplasm] | several | - | - | -
ACISNZDtex: N-Acetylisoniazid diffusion extracellular to periplasm | N-Acetylisoniazid [extracellular space] ⇌ N-Acetylisoniazid [periplasm] | several | - | - | -
ACMPGLUtex: Acetaminophen glucuronide diffusion extracellular to periplasm | Acetaminophen glucuronide [extracellular space] ⇌ Acetaminophen glucuronide [periplasm] | several | - | - | -
ACMPGLUt2pp: Glucuronate transport in via proton symport Acetaminophen glucuronide, periplasmatic | Acetaminophen glucuronide [periplasm] + H+ [periplasm] → Acetaminophen glucuronide [cytosol] + H+ [cytosol] | several | - | - | -
ACMP_GLCtex: Acetaminophen Glucuronide diffusion extracellular to periplasm | Acetaminophen Glucuronide [extracellular space] ⇌ Acetaminophen Glucuronide [periplasm] | several | - | - | -
ACMP_GLCt2pp: Glucuronate transport in via proton symport Acetaminophen Glucuronide, periplasmatic | Acetaminophen Glucuronide [periplasm] + H+ [periplasm] → Acetaminophen Glucuronide [cytosol] + H+ [cytosol] | several | - | - | -
ACMPtepp: beta-glucuronidase reaction product export Acetaminophen, periplasmatic | acetaminophen/ paracetamol [cytosol] → acetaminophen/ paracetamol [periplasm] | several | - | - | -
ACMPtex: acetaminophen/ paracetamol diffusion extracellular to periplasm | acetaminophen/ paracetamol [extracellular space] ⇌ acetaminophen/ paracetamol [periplasm] | several | - | - | -
AC_AMN_B_GLY_GLCtex: Acetyl 4-Aminobenzoylglycine Glucuronide diffusion extracellular to periplasm | Acetyl 4-Aminobenzoylglycine Glucuronide [extracellular space] ⇌ Acetyl 4-Aminobenzoylglycine Glucuronide [periplasm] | several | - | - | -
AC_AMN_B_GLY_GLCt2pp: Glucuronate transport in via proton symport Acetyl 4-Aminobenzoylglycine Glucuronide, periplasmatic | Acetyl 4-Aminobenzoylglycine Glucuronide [periplasm] + H+ [periplasm] → Acetyl 4-Aminobenzoylglycine Glucuronide [cytosol] + H+ [cytosol] | several | - | - | -
AC_AMN_B_GLYtepp: beta-glucuronidase reaction product export Acetyl 4-Aminobenzoylglycine, periplasmatic | Acetyl 4-Aminobenzoylglycine [cytosol] → Acetyl 4-Aminobenzoylglycine [periplasm] | several | - | - | -
AC_AMN_B_GLYtex: Acetyl 4-Aminobenzoylglycine diffusion extracellular to periplasm | Acetyl 4-Aminobenzoylglycine [extracellular space] ⇌ Acetyl 4-Aminobenzoylglycine [periplasm] | several | - | - | -
ACtex: acetate diffusion extracellular to periplasm | Acetate [extracellular space] ⇌ Acetate [periplasm] | several | - | - | -
ACtrpp: acetate transporter, periplasmatic | Acetate [periplasm] ⇌ Acetate [cytosol] | several | - | - | -
ADNtex: Adenosine diffusion extracellular to periplasm | Adenosine [extracellular space] ⇌ Adenosine [periplasm] | several | - | - | -
ADNCNT3tcpp: Adenosine Transport Cnt3, periplasmatic | Adenosine [periplasm] + H+ [periplasm] ⇌ Adenosine [cytosol] + H+ [cytosol] | several | - | - | -
ADOCBLtex: Adenosylcobalamin diffusion extracellular to periplasm | Adenosylcobalamin [extracellular space] ⇌ Adenosylcobalamin [periplasm] | several | - | - | -
ADOCBLabcpp: Adenosylcobalamin transport via ABC system, periplasmatic | Adenosylcobalamin [periplasm] + ATP [cytosol] + H2O [cytosol] → Adenosylcobalamin [cytosol] + ADP [cytosol] + H+ [cytosol] + phosphate [cytosol] | several | - | - | -
CBLTDepp: Release of B12 by SIMPle Diffusion, periplasmatic | Adenosylcobalamin [cytosol] → Adenosylcobalamin [periplasm] | several | - | - | -
AKGtex: 2-Oxoglutarate diffusion extracellular to periplasm | 2-Oxoglutarate [extracellular space] ⇌ 2-Oxoglutarate [periplasm] | several | - | - | -
AKGt2rpp: 2-oxoglutarate reversible transport via symport, periplasmatic | 2-Oxoglutarate [periplasm] + H+ [periplasm] ⇌ 2-Oxoglutarate [cytosol] + H+ [cytosol] | several | - | - | -
ALAASPtex: L-alanyl-L-aspartate diffusion extracellular to periplasm | L-alanyl-L-aspartate [extracellular space] ⇌ L-alanyl-L-aspartate [periplasm] | several | - | - | -
ALAASPabcpp: L-alanyl-L-aspartate transport via ABC system, periplasmatic | L-alanyl-L-aspartate [periplasm] + ATP [cytosol] + H2O [cytosol] → ADP [cytosol] + L-alanyl-L-aspartate [cytosol] + H+ [cytosol] + phosphate [cytosol] | several | - | - | -
ALAGLNtex: L-alanyl-L-glutamine diffusion extracellular to periplasm | L-alanyl-L-glutamine [extracellular space] ⇌ L-alanyl-L-glutamine [periplasm] | several | - | - | -
ALAGLNabcpp: L-alanyl-L-glutamine transport via ABC system, periplasmatic | L-alanyl-L-glutamine [periplasm] + ATP [cytosol] + H2O [cytosol] → ADP [cytosol] + L-alanyl-L-glutamine [cytosol] + H+ [cytosol] + phosphate [cytosol] | several | - | - | -
ALAGLUtex: L-alanyl-L-glutamate diffusion extracellular to periplasm | L-alanyl-L-glutamate [extracellular space] ⇌ L-alanyl-L-glutamate [periplasm] | several | - | - | -
ALAGLUabcpp: L-alanyl-L-glutamate transport via ABC system, periplasmatic | L-alanyl-L-glutamate [periplasm] + ATP [cytosol] + H2O [cytosol] → ADP [cytosol] + L-alanyl-L-glutamate [cytosol] + H+ [cytosol] + phosphate [cytosol] | several | - | - | -